One subsystem of 2_gapfilling_blastp (AuReMe/MeneVal), a genome-scale metabolic model of an organism or community that the file does not name: 5 reactions and 6 genes.

reaction | equation | compartment | EC | gene rule | PMID
Adenosyl cobinamide kinase | adenosylcobinamide + ATP → H+ + adenosyl-cobinamide phosphate + ADP | cytosol | - | c2479 | -
Adenosyl cobinamide phosphate guanyltransferase | H+ + adenosyl-cobinamide phosphate + GTP → adenosylcobinamide-GDP + diphosphate | cytosol | - | c2479 | -
Cobalamin [5'-phosphate] synthase | adenosylcobinamide-GDP + α-ribazole 5'-phosphate → adenosylcobalamin 5'-phosphate + GMP + H+ | cytosol | - | c2478 | -
Alpha-ribazole-5'-phosphate phosphatase | adenosylcobalamin 5'-phosphate + H2O → adenosylcobalamin + phosphate | cytosol | - | c0729 | -
Nicotinate-nucleotide--dimethylbenzimidazole phosphoribosyltransferase | β-nicotinate D-ribonucleotide + 5,6-dimethylbenzimidazole → α-ribazole 5'-phosphate + nicotinate + H+ | cytosol | - | (c2477) or (c1396) or (c1395) | -

Subsystem: superpathway of adenosylcobalamin salvage from cobinamide I